One subsystem of P2_A11 (Mvgnu/glyclact), a genome-scale metabolic model of an organism or community that the file does not name: 5 reactions and 1 gene.
The model file names no subsystems; reactions are grouped by the subsystem or pathway that their identifiers have in BiGG, VMH, KEGG or MetaCyc, so a group may be only a fragment of its pathway.

reaction | equation | compartment | EC | gene rule | PMID
2 4 dienoyl CoA reductase | 2 trans 4 cis decadienoyl CoA + H+ + Nicotinamide adenine dinucleotide phosphate - reduced => Trans-Dec-2-enoyl-CoA + Nicotinamide adenine dinucleotide phosphate | cytosol | - | BBACCPMK_00449 | -
FAO11 | ATP + 8 Coenzyme A + 6 Flavin adenine dinucleotide oxidized + 7 H2O + Hexadecenoate (n-C16:1) + 7 Nicotinamide adenine dinucleotide => 8 Acetyl-CoA + AMP + 6 Flavin adenine dinucleotide reduced + 7 H+ + 7 Nicotinamide adenine dinucleotide - reduced + Diphosphate | cytosol | - | - | -
Fatty acid oxidation (octadecanoate) | ATP + 9 Coenzyme A + 8 Flavin adenine dinucleotide oxidized + 8 H2O + 8 Nicotinamide adenine dinucleotide + Octadecanoate (n-C18:0) => 9 Acetyl-CoA + AMP + 8 Flavin adenine dinucleotide reduced + 8 H+ + 8 Nicotinamide adenine dinucleotide - reduced + Diphosphate | cytosol | - | - | -
Fatty acid synthase  n C120 | Decanoate (n-C10:0) + 3 H+ + Malonyl CoA + 2 Nicotinamide adenine dinucleotide phosphate - reduced => CO2 + Coenzyme A + Dodecanoate (n-C12:0) + H2O + 2 Nicotinamide adenine dinucleotide phosphate | cytosol | 2.3.1.85 | - | -
PLCD | H2O + Phosphatidyl 1D myo inositol => 1,2-Diacyl-sn-glycerol (dihexadecanoyl, n-C16:0) + H+ + 1D-myo-Inositol 1-phosphate | cytosol | - | - | -

Subsystem: Fatty Acid Metabolism